One subsystem of NT5045 (franciscozorrilla/melanie_screen_GEMs), a genome-scale metabolic model of an organism or community that the file does not name: 13 reactions and 7 genes.
The model file names no subsystems; reactions are grouped by the subsystem or pathway that their identifiers have in BiGG, VMH, KEGG or MetaCyc, so a group may be only a fragment of its pathway.

- L-Alanine + Glyoxylate <-> Glycine + Pyruvate in the cytosol. Alanine glyoxylate aminotransferase  irreversible (EC 2.6.1.44), no gene assigned.
- L-Serine + 5,6,7,8-Tetrahydrofolate <-> Glycine + H2O + 5,10-Methylenetetrahydrofolate in the cytosol. Glycine hydroxymethyltransferase, reversible (EC 2.1.2.1), encoded by NZ_NNSR01000073_1_74.
- Acetyl-CoA + Glycine <-> L-2-Amino-3-oxobutanoate + CoA in the cytosol. Glycine C-acetyltransferase (EC 2.3.1.37), no gene assigned.
- NADP+ + D-Serine <-> 2-Aminomalonate semialdehyde + H+ + NADPH in the cytosol. D-serine dehydrogenase, no gene assigned.
- NADP+ + L-Serine <-> 2-Aminomalonate semialdehyde + H+ + NADPH in the cytosol. L-serine dehydrogenase (EC 1.1.1.276), encoded by NZ_NNSR01000046_1_16.
- ATP + (R)-Glycerate -> D-Glycerate 2-phosphate + ADP + H+ in the cytosol. Glycerate kinase (EC 2.7.1.31), no gene assigned.
- 3-Phospho-D-glycerate + NAD+ -> 3-Phosphohydroxypyruvate + H+ + NADH in the cytosol. Phosphoglycerate dehydrogenase (EC 1.1.1.95), encoded by NZ_NNSR01000013_1_15.
- 3-Phosphohydroxypyruvate + L-Glutamate -> 2-Oxoglutarate + O-Phospho-L-serine in the cytosol. Phosphoserine transaminase (EC 2.6.1.52), encoded by NZ_NNSR01000013_1_14.
- H2O + O-Phospho-L-serine -> Phosphate + L-Serine in the cytosol. Phosphoserine phosphatase (L-serine) (EC 3.1.3.3), encoded by NZ_NNSR01000026_1_37 or NZ_NNSR01000063_1_87.
- L-Serine -> Ammonium + Pyruvate in the cytosol. L-serine deaminase (EC 4.3.1.19), encoded by NZ_NNSR01000028_1_32.
- H2O + O2 + Sarcosine -> Formaldehyde + Glycine + Hydrogen peroxide in the cytosol. Sarcosine oxidase (EC 1.5.3.1), no gene assigned.
- D-Serine -> Ammonium + Pyruvate in the cytosol. D-serine deaminase (EC 4.3.1.18), no gene assigned.
- NAD+ + L-Threonine -> L-2-Amino-3-oxobutanoate + H+ + NADH in the cytosol. L-threonine dehydrogenase (EC 1.1.1.103), no gene assigned.

Genes: NZ_NNSR01000073_1_74, NZ_NNSR01000046_1_16, NZ_NNSR01000013_1_15, NZ_NNSR01000013_1_14, NZ_NNSR01000026_1_37, NZ_NNSR01000063_1_87, NZ_NNSR01000028_1_32

Subsystem: Glycine and Serine Metabolism